Glyoxylate and dicarboxylate metabolism in Anaerobutyricum hallii DSM 3353
Subsystem of Eubacterium_hallii_DSM_3353_SEED_model (Waschina/gapseqEval), a genome-scale metabolic model of Anaerobutyricum hallii DSM 3353. It holds 7 reactions and 11 genes.
The model file names no subsystems; reactions are grouped by the subsystem or pathway that their identifiers have in BiGG, VMH, KEGG or MetaCyc, so a group may be only a fragment of its pathway.

1. (3R)-3-Hydroxybutanoyl-CoA hydro-lyase, EC 4.2.1.55
   (R)-3-Hydroxybutanoyl-CoA <=> H2O + Crotonyl-CoA  (cytosol_0)
   Genes: fig|411469.11.peg.3191

2. R tartrate hydro lyase oxaloacetate forming, EC 4.2.1.32
   Tartrate => H2O + Oxaloacetate  (cytosol_0)
   Genes: (fig|411469.11.peg.168 or fig|411469.11.peg.1728) or (fig|411469.11.peg.169 or fig|411469.11.peg.1727)

3. Oxalate:CoA ligase (AMP-forming), EC 6.2.1.8
   ATP + CoA + Oxalate <=> PPi + AMP + Oxalyl-CoA  (cytosol_0)
   Genes: fig|411469.11.peg.3232

4. glycine synthase, EC 1.4.4.2, 1.8.1.4, 2.1.2.10
   NAD + Glycine + Tetrahydrofolate <=> NADH + CO2 + NH3 + 5-10-Methylenetetrahydrofolate  (cytosol_0)
   Genes: fig|411469.11.peg.1347

5. 2-Phosphoglycolate phosphohydrolase, EC 3.1.3.18
   H2O + 2-Phosphoglycolate => Phosphate + Glycolate  (cytosol_0)
   Genes: fig|411469.11.peg.320 or fig|411469.11.peg.2069

6. 1 2 Ethanediol NAD plus oxidoreductase, EC 1.1.1.77
   NAD + 1,2-Ethanediol <=> NADH + H+ + Glycolaldehyde  (cytosol_0)
   Genes: fig|411469.11.peg.3189

7. hydroxypyruvate carboxy lyase glycolaldehyde forming, EC 4.1.1.40
   H+ + Hydroxypyruvate <=> CO2 + Glycolaldehyde  (cytosol_0)
   Genes: fig|411469.11.peg.713